One subsystem of model_PKT_Acetone_iML1515 (anicetdji/metabolic-modelling), a genome-scale metabolic model of Escherichia coli str. K-12 substr. MG1655: 4 reactions and 2 genes.
The model file names no subsystems; reactions are grouped by the subsystem or pathway that their identifiers have in BiGG, VMH, KEGG or MetaCyc, so a group may be only a fragment of its pathway.

reaction | equation | compartment | EC | gene rule | PMID
ATP maintenance requirement | ATP + H2O → ADP + H+ + Phosphate | cytosol | 3.6.1.15, 3.6.1.3, 3.6.1.5 | - | -
E. coli biomass objective function (iML1515) - WT - with 75.37 GAM estimate | 0.000223 10-Formyltetrahydrofolate [cytosol] + 0.000223 2-Demethylmenaquinol 8 [cytosol] + 2.5e-05 [2Fe-2S] iron-sulfur cluster [cytosol] + 0.000248 [4Fe-4S] iron-sulfur cluster [cytosol] + 0.000223 5-Methyltetrahydrofolate [cytosol] + 0.000279 Acetyl-CoA [cytosol] + 0.000223 Adenosylcobalamin [cytosol] + 0.499149 L-Alanine [cytosol] + 0.000223 S-Adenosyl-L-methionine [cytosol] + 0.28742 L-Arginine [cytosol] + 0.234232 L-Asparagine [cytosol] + 0.234232 L-Aspartate [cytosol] + 75.5522 ATP [cytosol] + 2e-06 Biotin [cytosol] + 0.004952 Calcium [cytosol] + 0.000223 Chorismate [cytosol] + 0.004952 Chloride [cytosol] + 0.002944 Cardiolipin (tetrahexadecanoyl, n-C16:0) [periplasm] + 0.00229 Cardiolipin (tetrahexadec-9-enoyl, n-C16:1) [periplasm] + 0.00118 Cardiolipin (tetraoctadec-11-enoyl, n-C18:1) [periplasm] + 0.000168 CoA [cytosol] + 2.4e-05 Co2+ [cytosol] + 0.008151 Core oligosaccharide lipid A [extracellular space] + 0.129799 CTP [cytosol] + 0.000674 Copper [cytosol] + 0.088988 L-Cysteine [cytosol] + 0.024805 DATP [cytosol] + 0.025612 DCTP [cytosol] + 0.025612 DGTP [cytosol] + 0.024805 DTTP [cytosol] + 0.000223 Enterochelin [cytosol] + 0.000223 FAD [cytosol] + 0.006388 Fe2+ [cytosol] + 0.007428 Fe3+ [cytosol] + 0.255712 L-Glutamine [cytosol] + 0.255712 L-Glutamate [cytosol] + 0.595297 Glycine [cytosol] + 0.154187 Glycogen [cytosol] + 0.000223 Reduced glutathione [cytosol] + 0.209121 GTP [cytosol] + 70.0288 H2O [cytosol] + 0.000223 Heme O [cytosol] + 0.092056 L-Histidine [cytosol] + 0.282306 L-Isoleucine [cytosol] + 0.18569 Potassium [cytosol] + 0.437778 L-Leucine [cytosol] + 3e-06 Lipoate (protein bound) [cytosol] + 0.333448 L-Lysine [cytosol] + 3.1e-05 Malonyl CoA [cytosol] + 0.149336 L-Methionine [cytosol] + 0.008253 Magnesium [cytosol] + 0.000223 5,10-Methylenetetrahydrofolate [cytosol] + 0.000658 Manganese [cytosol] + 7e-06 Molybdate [cytosol] + 7e-06 Molybdopterin cytosine dinucleotide [cytosol] + 7e-06 Molybdopterin guanine dinucleotide [cytosol] + 0.000223 Menaquinol 8 [cytosol] + 0.001345 Two linked disacharide tripeptide murein units (uncrosslinked, middle of chain) [periplasm] + 0.000605 Two disacharide linked murein units, tripeptide crosslinked tetrapeptide (A2pm->D-ala) (middle of chain) [periplasm] + 0.005381 Two linked disacharide tetrapeptide murein units (uncrosslinked, middle of chain) [periplasm] + 0.005448 Two disacharide linked murein units, tetrapeptide corsslinked tetrapeptide (A2pm->D-ala) (middle of chain) [periplasm] + 0.000673 Three disacharide linked murein units (tetrapeptide crosslinked tetrapeptide (A2pm->D-ala) & tetrapeptide corsslinked tetrapeptide (A2pm->D-ala)) (middle of chain) [periplasm] + 0.001787 NAD+ [cytosol] + 4.5e-05 NADH [cytosol] + 0.000112 NADP+ [cytosol] + 0.000335 NADPH [cytosol] + 0.012379 Ammonium [cytosol] + 0.000307 Nickel [cytosol] + 0.044164 Phosphatidylethanolamine (dihexadecanoyl, n-C16:0) [periplasm] + 0.03435 Phosphatidylethanolamine (dihexadec-9enoyl, n-C16:1) [periplasm] + 0.017704 Phosphatidylethanolamine (dioctadec-11-enoyl, n-C18:1) [periplasm] + 0.010599 Phosphatidylglycerol (dihexadecanoyl, n-C16:0) [periplasm] + 0.008244 Phosphatidylglycerol (dihexadec-9-enoyl, n-C16:1) [periplasm] + 0.004249 Phosphatidylglycerol (dioctadec-11-enoyl, n-C18:1) [periplasm] + 0.180021 L-Phenylalanine [cytosol] + 0.000223 Protoheme [cytosol] + 0.214798 L-Proline [cytosol] + 0.03327 Putrescine [cytosol] + 0.000223 Pyridoxal 5'-phosphate [cytosol] + 0.000223 Ubiquinol-8 [cytosol] + 0.000223 Riboflavin [cytosol] + 0.209684 L-Serine [cytosol] + 0.000223 Siroheme [cytosol] + 0.004126 Sulfate [cytosol] + 0.006744 Spermidine [cytosol] + 9.8e-05 Succinyl-CoA [cytosol] + 0.000223 5,6,7,8-Tetrahydrofolate [cytosol] + 0.000223 Thiamine diphosphate [cytosol] + 0.246506 L-Threonine [cytosol] + 0.055234 L-Tryptophan [cytosol] + 0.133993 L-Tyrosine [cytosol] + 5.5e-05 Undecaprenyl diphosphate [cytosol] + 0.140101 UTP [cytosol] + 0.411184 L-Valine [cytosol] + 0.000324 Zinc [cytosol] → 75.3772 ADP [cytosol] + 75.3772 H+ [cytosol] + 75.3732 Phosphate [cytosol] + 0.749831 Diphosphate [cytosol] | several | - | - | -
E. coli biomass objective function (iML1515) - core - with 75.37 GAM estimate | 0.000223 10-Formyltetrahydrofolate [cytosol] + 2.6e-05 [2Fe-2S] iron-sulfur cluster [cytosol] + 0.000223 2-Octaprenyl-6-hydroxyphenol [cytosol] + 0.00026 [4Fe-4S] iron-sulfur cluster [cytosol] + 0.513689 L-Alanine [cytosol] + 0.000223 S-Adenosyl-L-methionine [cytosol] + 0.295792 L-Arginine [cytosol] + 0.241055 L-Asparagine [cytosol] + 0.241055 L-Aspartate [cytosol] + 75.5522 ATP [cytosol] + 2e-06 Biotin [cytosol] + 0.005205 Calcium [cytosol] + 0.005205 Chloride [cytosol] + 0.000576 CoA [cytosol] + 2.5e-05 Co2+ [cytosol] + 0.133508 CTP [cytosol] + 0.000709 Copper [cytosol] + 0.09158 L-Cysteine [cytosol] + 0.026166 DATP [cytosol] + 0.027017 DCTP [cytosol] + 0.027017 DGTP [cytosol] + 0.026166 DTTP [cytosol] + 0.000223 FAD [cytosol] + 0.006715 Fe2+ [cytosol] + 0.007808 Fe3+ [cytosol] + 0.26316 L-Glutamine [cytosol] + 0.26316 L-Glutamate [cytosol] + 0.612638 Glycine [cytosol] + 0.215096 GTP [cytosol] + 70.0288 H2O [cytosol] + 0.094738 L-Histidine [cytosol] + 0.290529 L-Isoleucine [cytosol] + 0.195193 Potassium [cytosol] + 0.019456 KDO(2)-lipid IV(A) [extracellular space] + 0.450531 L-Leucine [cytosol] + 0.343161 L-Lysine [cytosol] + 0.153686 L-Methionine [cytosol] + 0.008675 Magnesium [cytosol] + 0.000223 5,10-Methylenetetrahydrofolate [cytosol] + 0.000691 Manganese [cytosol] + 7e-06 Molybdate [cytosol] + 0.013894 Two disacharide linked murein units, pentapeptide crosslinked tetrapeptide (A2pm->D-ala) (middle of chain) [periplasm] + 0.001831 NAD+ [cytosol] + 0.000447 NADP+ [cytosol] + 0.013013 Ammonium [cytosol] + 0.000323 Nickel [cytosol] + 0.063814 Phosphatidylethanolamine (dihexadecanoyl, n-C16:0) [periplasm] + 0.075214 Phosphatidylethanolamine (dihexadec-9enoyl, n-C16:1) [periplasm] + 0.185265 L-Phenylalanine [cytosol] + 0.000223 Protoheme [cytosol] + 0.221055 L-Proline [cytosol] + 0.000223 Pyridoxal 5'-phosphate [cytosol] + 0.000223 Riboflavin [cytosol] + 0.215792 L-Serine [cytosol] + 0.000223 Siroheme [cytosol] + 0.004338 Sulfate [cytosol] + 9.8e-05 Succinyl-CoA [cytosol] + 0.000223 5,6,7,8-Tetrahydrofolate [cytosol] + 0.000223 Thiamine diphosphate [cytosol] + 0.253687 L-Threonine [cytosol] + 0.056843 L-Tryptophan [cytosol] + 0.137896 L-Tyrosine [cytosol] + 5.5e-05 Undecaprenyl diphosphate [cytosol] + 0.144104 UTP [cytosol] + 0.423162 L-Valine [cytosol] + 0.000341 Zinc [cytosol] → 75.3772 ADP [cytosol] + 75.3772 H+ [cytosol] + 75.3732 Phosphate [cytosol] + 0.773903 Diphosphate [cytosol] | several | - | - | -
Nucleoside-triphosphatase (ATP) | ATP + H2O → ADP + H+ + Phosphate | cytosol | 3.6.1.15, 3.6.1.3, 3.6.1.5 | hscC or rsgA | -

Genes: hscC, rsgA

Subsystem: Biomass and maintenance functions